One subsystem of Halomonas_RASTV1 (EnuhBlaise/Halomonas-elongata-Genome-Scale-Model), a genome-scale metabolic model of an organism or community that the file does not name: 16 reactions and 26 genes.
The model file names no subsystems; reactions are grouped by the subsystem or pathway that their identifiers have in BiGG, VMH, KEGG or MetaCyc, so a group may be only a fragment of its pathway.

1. Alcohol dehydrogenase (ethanol, NADP), EC 1.1.1.1, 1.1.1.184, 1.1.1.2
   Ethanol + NADP+ <=> Acetaldehyde + H+ + NADPH  (cytosol)
   Genes: fig_6666666_879901_peg_4010 or fig_6666666_879901_peg_913

2. Enolase, EC 4.2.1.11
   D-Glycerate 2-phosphate <=> H2O + Phosphoenolpyruvate  (cytosol)
   Genes: fig_6666666_879901_peg_2467

3. Pyruvate kinase, EC 2.7.1.40
   ADP + H+ + Phosphoenolpyruvate => ATP + Pyruvate  (cytosol)
   Genes: fig_6666666_879901_peg_1162 or fig_6666666_879901_peg_1979

4. Pyruvate dehydrogenase, EC 2.3.1.12
   CoA + NAD+ + Pyruvate => Acetyl-CoA + CO2 + NADH  (cytosol)
   Genes: fig_6666666_879901_peg_1917 or fig_6666666_879901_peg_3573 or (fig_6666666_879901_peg_1917 and fig_6666666_879901_peg_2774) or (fig_6666666_879901_peg_3573 and fig_6666666_879901_peg_3899) or (fig_6666666_879901_peg_2773 and fig_6666666_879901_peg_2774 and fig_6666666_879901_peg_3523) or (fig_6666666_879901_peg_2773 and fig_6666666_879901_peg_2774 and fig_6666666_879901_peg_3573)

5. Pyruvate-ferredoxin oxidoreductase, EC 1.2.7.1, 1.2.7.11
   CoA + Pyruvate + 2 Oxidized ferredoxin => Acetyl-CoA + CO2 + H+ + 2 Reduced ferredoxin  (cytosol)

6. Phosphoenolpyruvate synthase, EC 2.7.9.2
   ATP + H2O + Pyruvate => AMP + 2 H+ + Phosphoenolpyruvate + Phosphate  (cytosol)
   Genes: fig_6666666_879901_peg_392

7. Glycine-cleavage complex, EC 1.8.1.4
   NAD+ + Dihydrolipolprotein => H+ + NADH + Lipoylprotein  (cytosol)
   Genes: fig_6666666_879901_peg_1917 or fig_6666666_879901_peg_3573

8. Hexokinase (D-glucose:ATP), EC 2.7.1.2
   ATP + D-Glucose => ADP + D-Glucose 6-phosphate + H+  (cytosol)
   Genes: fig_6666666_879901_peg_2708 or fig_6666666_879901_peg_850

9. Glucose-6-phosphate isomerase, EC 5.3.1.9
   D-Glucose 6-phosphate <=> D-Fructose 6-phosphate  (cytosol)
   Genes: fig_6666666_879901_peg_1587 or fig_6666666_879901_peg_3069

10. Phosphofructokinase, EC 2.7.1.11
   ATP + D-Fructose 6-phosphate => ADP + D-Fructose 1,6-bisphosphate + H+  (cytosol)
   Genes: fig_6666666_879901_peg_2340

11. Fructose-bisphosphate aldolase, EC 4.1.2.13
   D-Fructose 1,6-bisphosphate <=> Dihydroxyacetone phosphate + Glyceraldehyde 3-phosphate  (cytosol)
   Genes: fig_6666666_879901_peg_2893 or fig_6666666_879901_peg_2896

12. Triose-phosphate isomerase, EC 5.3.1.1
   Dihydroxyacetone phosphate <=> Glyceraldehyde 3-phosphate  (cytosol)
   Genes: fig_6666666_879901_peg_3152

13. Glyceraldehyde-3-phosphate dehydrogenase, EC 1.2.1.59
   Glyceraldehyde 3-phosphate + NAD+ + Phosphate <=> 3-Phospho-D-glyceroyl phosphate + H+ + NADH  (cytosol)
   Genes: fig_6666666_879901_peg_116 or fig_6666666_879901_peg_1837 or fig_6666666_879901_peg_3072

14. Glyceraldehyde-3-phosphate dehydrogenase (NAD(P)+) (phosphorylating), EC 1.2.1.59
   3-Phospho-D-glyceroyl phosphate + H+ + NADPH => Glyceraldehyde 3-phosphate + NADP+ + Phosphate  (cytosol)
   Genes: fig_6666666_879901_peg_1837

15. Phosphoglycerate kinase, EC 2.7.2.3
   3-Phospho-D-glycerate + ATP <=> 3-Phospho-D-glyceroyl phosphate + ADP  (cytosol)
   Genes: fig_6666666_879901_peg_2895

16. Phosphoglycerate mutase, EC 5.4.2.12
   D-Glycerate 2-phosphate <=> 3-Phospho-D-glycerate  (cytosol)
   Genes: fig_6666666_879901_peg_742 or fig_6666666_879901_peg_92

Genes: fig_6666666_879901_peg_4010, fig_6666666_879901_peg_913, fig_6666666_879901_peg_2467, fig_6666666_879901_peg_2893, fig_6666666_879901_peg_2896, fig_6666666_879901_peg_116, fig_6666666_879901_peg_1837, fig_6666666_879901_peg_3072, fig_6666666_879901_peg_1917, fig_6666666_879901_peg_3573, fig_6666666_879901_peg_2708, fig_6666666_879901_peg_850, fig_6666666_879901_peg_2774, fig_6666666_879901_peg_3899, fig_6666666_879901_peg_2773, fig_6666666_879901_peg_3523, fig_6666666_879901_peg_2340, fig_6666666_879901_peg_1587, fig_6666666_879901_peg_3069, fig_6666666_879901_peg_2895, fig_6666666_879901_peg_742, fig_6666666_879901_peg_92, fig_6666666_879901_peg_392, fig_6666666_879901_peg_1162, fig_6666666_879901_peg_1979, fig_6666666_879901_peg_3152

Subsystem: Glycolysis / Gluconeogenesis